One subsystem of SRR9220057.asm1 (Gibbons-Lab/2021_microbiome_course_data), a genome-scale metabolic model of an organism or community that the file does not name: 415 reactions and 355 genes (part 1 of 3).
The model file names no subsystems; reactions are grouped by the subsystem or pathway that their identifiers have in BiGG, VMH, KEGG or MetaCyc, so a group may be only a fragment of its pathway.

- 1,2-Diacyl-sn-glycerol (ditetradecanoyl, n-C14:0) [periplasm] → 1,2-Diacyl-sn-glycerol (ditetradecanoyl, n-C14:0) [cytosol]. 1,2 diacylglycerol transport via flipping (periplasm to cytoplasm, n-C14:0), no gene assigned. MetaNetX MNXR94676.
- 1,2-Diacyl-sn-glycerol (dihexadecanoyl, n-C16:0) [periplasm] → 1,2-Diacyl-sn-glycerol (dihexadecanoyl, n-C16:0) [cytosol]. 1,2 diacylglycerol transport via flipping (periplasm to cytoplasm, n-C16:0), no gene assigned. MetaNetX MNXR94678.
- 1,2-Diacyl-sn-glycerol (dioctadecanoyl, n-C18:0) [periplasm] → 1,2-Diacyl-sn-glycerol (dioctadecanoyl, n-C18:0) [cytosol]. 1,2 diacylglycerol transport via flipping (periplasm to cytoplasm, n-C18:0), no gene assigned. MetaNetX MNXR94680.
- 1,2-Diacyl-sn-glycerol (dioctadec-11-enoyl, n-C18:1) [periplasm] → 1,2-Diacyl-sn-glycerol (dioctadec-11-enoyl, n-C18:1) [cytosol]. 1,2 diacylglycerol transport via flipping (periplasm to cytoplasm, n-C18:1), no gene assigned. MetaNetX MNXR94681.
- (R)-Propane-1,2-diol [periplasm] ⇌ (R)-Propane-1,2-diol [cytosol]. (R)-Propane-1,2-diol facilitated transport (periplasm), encoded by k141_60_29. MetaNetX MNXR94683.
- (S)-Propane-1,2-diol [periplasm] ⇌ (S)-Propane-1,2-diol [cytosol]. (S)-Propane-1,2-diol facilitated transport (periplasm), encoded by k141_60_29. MetaNetX MNXR94684.
- 1,4-alpha-D-glucan [periplasm] + ATP [cytosol] + H2O [cytosol] → 1,4-alpha-D-glucan [cytosol] + ADP [cytosol] + H+ [cytosol] + Phosphate [cytosol]. 1,4-alpha-D-glucan transport via ABC system (periplasm), encoded by k141_2674_10 and k141_2674_11 and k141_2674_8 and k141_2674_9. MetaNetX MNXR94693.
- 2,3-diaminopropionate [periplasm] + H+ [periplasm] → 2,3-diaminopropionate [cytosol] + H+ [cytosol]. 2,3-diaminopropionate transport in via proton symport, no gene assigned. MetaNetX MNXR94727.
- 2,5-diketo-D-gluconate [periplasm] + H+ [periplasm] → 2,5-diketo-D-gluconate [cytosol] + H+ [cytosol]. 2 5 diketo D gluconate transport via proton symport  reversible  periplasm, no gene assigned.
- 2-dodecanoyl-sn-glycerol 3-phosphate [periplasm] → 2-dodecanoyl-sn-glycerol 3-phosphate [cytosol]. 2-Acyl-sn-glycero-3-phosphatidate (n-C12:0) transporter via facilitated diffusion (periplasm), encoded by k141_2834_39. MetaNetX MNXR94743.
- 2-tetradec-7-enoyl-sn-glycerol 3-phosphate [periplasm] → 2-tetradec-7-enoyl-sn-glycerol 3-phosphate [cytosol]. 2-Acyl-sn-glycero-3-phosphatidate (n-C14:1) transporter via facilitated diffusion (periplasm), encoded by k141_2834_39. MetaNetX MNXR94745.
- 2-hexadec-9-enoyl-sn-glycerol 3-phosphate [periplasm] → 2-hexadec-9-enoyl-sn-glycerol 3-phosphate [cytosol]. 2-Acyl-sn-glycero-3-phosphatidate (n-C16:1) transporter via facilitated diffusion (periplasm), encoded by k141_2834_39. MetaNetX MNXR94747.
- 2-Acyl-sn-glycero-3-phosphoethanolamine (n-C12:0) [periplasm] → 2-Acyl-sn-glycero-3-phosphoethanolamine (n-C12:0) [cytosol]. 2-Acyl-sn-glycero-3-phosphoethanolamine (n-C12:0) transporter via facilitated diffusion (periplasm), encoded by k141_2834_39. MetaNetX MNXR94750.
- 2-Acyl-sn-glycero-3-phosphoethanolamine (n-C14:0) [periplasm] → 2-Acyl-sn-glycero-3-phosphoethanolamine (n-C14:0) [cytosol]. 2-Acyl-sn-glycero-3-phosphoethanolamine (n-C14:0) transporter via facilitated diffusion (periplasm), encoded by k141_2834_39. MetaNetX MNXR94751.
- 2-Acyl-sn-glycero-3-phosphoethanolamine (n-C14:1) [periplasm] → 2-Acyl-sn-glycero-3-phosphoethanolamine (n-C14:1) [cytosol]. 2-Acyl-sn-glycero-3-phosphoethanolamine (n-C14:1) transporter via facilitated diffusion (periplasm), encoded by k141_2834_39. MetaNetX MNXR94752.
- 2-Acyl-sn-glycero-3-phosphoethanolamine (n-C16:0) [periplasm] → 2-Acyl-sn-glycero-3-phosphoethanolamine (n-C16:0) [cytosol]. 2-Acyl-sn-glycero-3-phosphoethanolamine (n-C16:0) transporter via facilitated diffusion (periplasm), encoded by k141_2834_39. MetaNetX MNXR94753.
- 2-Acyl-sn-glycero-3-phosphoethanolamine (n-C16:1) [periplasm] → 2-Acyl-sn-glycero-3-phosphoethanolamine (n-C16:1) [cytosol]. 2-Acyl-sn-glycero-3-phosphoethanolamine (n-C16:1) transporter via facilitated diffusion (periplasm), encoded by k141_2834_39. MetaNetX MNXR94754.
- 2-Acyl-sn-glycero-3-phosphoethanolamine (n-C18:0) [periplasm] → 2-Acyl-sn-glycero-3-phosphoethanolamine (n-C18:0) [cytosol]. 2-Acyl-sn-glycero-3-phosphoethanolamine (n-C18:0) transporter via facilitated diffusion (periplasm), encoded by k141_2834_39. MetaNetX MNXR94755.
- 2-Acyl-sn-glycero-3-phosphoethanolamine (n-C18:1) [periplasm] → 2-Acyl-sn-glycero-3-phosphoethanolamine (n-C18:1) [cytosol]. 2-Acyl-sn-glycero-3-phosphoethanolamine (n-C18:1) transporter via facilitated diffusion (periplasm), encoded by k141_2834_39. MetaNetX MNXR94756.
- 2-Acyl-sn-glycero-3-phosphoglycerol (n-C12:0) [periplasm] → 2-Acyl-sn-glycero-3-phosphoglycerol (n-C12:0) [cytosol]. 2-Acyl-sn-glycero-3-phosphoglycerol (n-C12:0) transporter via facilitated diffusion (periplasm), encoded by k141_2834_39. MetaNetX MNXR94764.
- 2-Acyl-sn-glycero-3-phosphoglycerol (n-C14:0) [periplasm] → 2-Acyl-sn-glycero-3-phosphoglycerol (n-C14:0) [cytosol]. 2-Acyl-sn-glycero-3-phosphoglycerol (n-C14:0) transporter via facilitated diffusion (periplasm), encoded by k141_2834_39. MetaNetX MNXR94765.
- 2-Acyl-sn-glycero-3-phosphoglycerol (n-C14:1) [periplasm] → 2-Acyl-sn-glycero-3-phosphoglycerol (n-C14:1) [cytosol]. 2-Acyl-sn-glycero-3-phosphoglycerol (n-C14:1) transporter via facilitated diffusion (periplasm), encoded by k141_2834_39. MetaNetX MNXR94766.
- 2-Acyl-sn-glycero-3-phosphoglycerol (n-C16:0) [periplasm] → 2-Acyl-sn-glycero-3-phosphoglycerol (n-C16:0) [cytosol]. 2-Acyl-sn-glycero-3-phosphoglycerol (n-C16:0) transporter via facilitated diffusion (periplasm), encoded by k141_2834_39. MetaNetX MNXR94767.
- 2-Acyl-sn-glycero-3-phosphoglycerol (n-C16:1) [periplasm] → 2-Acyl-sn-glycero-3-phosphoglycerol (n-C16:1) [cytosol]. 2-Acyl-sn-glycero-3-phosphoglycerol (n-C16:1) transporter via facilitated diffusion (periplasm), encoded by k141_2834_39. MetaNetX MNXR94768.
- 2-Acyl-sn-glycero-3-phosphoglycerol (n-C18:0) [periplasm] → 2-Acyl-sn-glycero-3-phosphoglycerol (n-C18:0) [cytosol]. 2-Acyl-sn-glycero-3-phosphoglycerol (n-C18:0) transporter via facilitated diffusion (periplasm), encoded by k141_2834_39. MetaNetX MNXR94769.
- 2-Acyl-sn-glycero-3-phosphoglycerol (n-C18:1) [periplasm] → 2-Acyl-sn-glycero-3-phosphoglycerol (n-C18:1) [cytosol]. 2-Acyl-sn-glycero-3-phosphoglycerol (n-C18:1) transporter via facilitated diffusion (periplasm), encoded by k141_2834_39. MetaNetX MNXR94770.
- 2-Dehydro-D-gluconate [periplasm] + H+ [periplasm] → 2-Dehydro-D-gluconate [cytosol] + H+ [cytosol]. 2 ketogluconate transporter, encoded by k141_157_8. MetaNetX MNXR94790.
- D-Glycerate 2-phosphate [periplasm] + Phosphate [cytosol] → D-Glycerate 2-phosphate [cytosol] + Phosphate [periplasm]. D Glycerate 2 phosphate phosphate antiporter periplasm, encoded by k141_1155_54. MetaNetX MNXR94825.
- 3-Methylbutanoic acid [periplasm] + H+ [periplasm] → 3-Methylbutanoic acid [cytosol] + H+ [cytosol]. H+/Isovalerate symport (periplasm), encoded by k141_1766_2. MetaNetX MNXR94916.
- 3-Methylbutanoic acid [periplasm] + Sodium [periplasm] → 3-Methylbutanoic acid [cytosol] + Sodium [cytosol]. Na+/Isovalerate symport (periplasm), encoded by k141_1766_2. MetaNetX MNXR94917.
- 3-Oxoadipate [periplasm] + H+ [periplasm] → 3-Oxoadipate [cytosol] + H+ [cytosol]. 3OXOADPt LPAREN pp RPAREN, encoded by k141_2900_68. MetaNetX MNXR94969.
- 3-Phospho-D-glycerate [periplasm] + Phosphate [cytosol] → 3-Phospho-D-glycerate [cytosol] + Phosphate [periplasm]. 3 Phospho D glycerate phosphate antiporter periplasm, encoded by k141_1155_54. MetaNetX MNXR94972.
- 4-aminobenzoyl-glutamate [periplasm] + H+ [periplasm] → 4-aminobenzoyl-glutamate [cytosol] + H+ [cytosol]. P-aminobenzoyl glutamate:H+ symporter, encoded by k141_2897_80.
- 4-Hydroxyphenylacetate [periplasm] + H+ [periplasm] → 4-Hydroxyphenylacetate [cytosol] + H+ [cytosol]. 4 hydroxyphenylacetate transport in via proton symport periplasm, encoded by k141_1980_1. MetaNetX MNXR95020.
- 4 Hydroxyphenylacetic acid C8H8O3 [periplasm] + H+ [periplasm] → 4 Hydroxyphenylacetic acid C8H8O3 [cytosol] + H+ [cytosol]. 4 hydroxyphenylacetate transport in via proton symport periplasm, encoded by k141_1980_1. MetaNetX MNXR137948.
- 4-Hydroxy-L-threonine [periplasm] + H+ [periplasm] → 4-Hydroxy-L-threonine [cytosol] + H+ [cytosol]. 4-hydroxy-L-threonine transport, encoded by k141_861_21. MetaNetX MNXR95026.
- 4 Oxopentanoate [periplasm] + Sodium [periplasm] → 4 Oxopentanoate [cytosol] + Sodium [cytosol]. 4 Oxopentanoate transport via Na symport, encoded by k141_1766_2.
- 5-Dehydro-D-gluconate [periplasm] + H+ [periplasm] → 5-Dehydro-D-gluconate [cytosol] + H+ [cytosol]. 5-Dehydro-D-gluconate transport via proton symport, reversible (periplasm), encoded by k141_1856_73. Rhea 28819, 28820; MetaNetX MNXR95066.
- 5-Methylthio-D-ribose [periplasm] + H+ [periplasm] → 5-Methylthio-D-ribose [cytosol] + H+ [cytosol]. 5-Methylthio-D-ribose transport via proton symport (periplasm), no gene assigned. MetaNetX MNXR95090.
- Acetoacetate [periplasm] + H+ [periplasm] → Acetoacetate [cytosol] + H+ [cytosol]. Acetoacetate transport via proton symport  (periplasm), encoded by k141_1155_33. MetaNetX MNXR95207.
- Acetaldehyde [periplasm] ⇌ Acetaldehyde [cytosol]. Acetaldehyde reversible transport (periplasm), spontaneous (no gene). MetaNetX MNXR95212.
- N-Acetylneuraminate [periplasm] + H+ [periplasm] → N-Acetylneuraminate [cytosol] + H+ [cytosol]. N-acetylneuraminate proton symport (periplasm), encoded by k141_770_4. Rhea 28987, 28988; MetaNetX MNXR95291.
- Cis-Aconitate [periplasm] + Sodium [periplasm] → Cis-Aconitate [cytosol] + Sodium [cytosol]. Citrate transport via sodium symport  periplasm, encoded by k141_1163_2 and k141_589_73.
- Cis-Aconitate [periplasm] → Cis-Aconitate [cytosol]. Cisaconitate transport periplasm, encoded by k141_1163_2 and k141_589_73. MetaNetX MNXR95381.
- O-Acetyl-L-serine [cytosol] → O-Acetyl-L-serine [periplasm]. O-Acetyl-L-serine export via facilitated transport, encoded by k141_1386_30 or k141_2900_59. Rhea 29659, 29660; MetaNetX MNXR95416.
- Acetate [periplasm] + H+ [periplasm] → Acetate [cytosol] + H+ [cytosol]. Acetate reversible transport via proton symport (periplasm), encoded by k141_102_104 or k141_1766_2. MetaNetX MNXR95429.
- Acetate [periplasm] + Sodium [periplasm] → Acetate [cytosol] + Sodium [cytosol]. Na+/Acetate symport (periplasm), encoded by k141_1766_2. MetaNetX MNXR95430.
- Acetate [periplasm] + 2 H+ [periplasm] → Acetate [cytosol] + 2 H+ [cytosol]. Acetate transport in via proton symport, encoded by k141_3213_9.
- Adenine [periplasm] + H+ [periplasm] → Adenine [cytosol] + H+ [cytosol]. Adenine transport via proton symport (reversible) (periplasm), encoded by k141_101_33 or k141_2751_19 or k141_3189_11. Rhea 28719, 28720; MetaNetX MNXR95446.
- Adenosine [periplasm] + H+ [periplasm] → Adenosine [cytosol] + H+ [cytosol]. Adenosine transport in via proton symport (periplasm), encoded by k141_1656_18 or k141_175_41. Rhea 29987, 29988; MetaNetX MNXR95461.
- 2-Aminoethylphosphonate [periplasm] + ATP [cytosol] + H2O [cytosol] → 2-Aminoethylphosphonate [cytosol] + ADP [cytosol] + H+ [cytosol] + Phosphate [cytosol]. AEP transport via ABC system periplasm, encoded by k141_3102_19 or (k141_1766_42 and k141_1766_44) or (k141_2522_20 and k141_623_2). Rhea 32775, 32776; MetaNetX MNXR95498.
- Aminoimidazole-riboside [periplasm] ⇌ Aminoimidazole-riboside [cytosol]. Aminoimidazole riboside facilitated transport periplasm, no gene assigned. MetaNetX MNXR95648.
- 2-Oxoglutarate [periplasm] + H+ [periplasm] → 2-Oxoglutarate [cytosol] + H+ [cytosol]. 2-oxoglutarate reversible transport via symport (periplasm), encoded by k141_2900_68. Rhea 29011, 29012; MetaNetX MNXR95661.
- D-Alanyl-D-alanine [periplasm] + ATP [cytosol] + H2O [cytosol] → ADP [cytosol] + D-Alanyl-D-alanine [cytosol] + H+ [cytosol] + Phosphate [cytosol]. D-alanyl-D-alanine (DalaDala) transport via ABC system (periplasm), encoded by (k141_1740_15 and k141_1740_16 and k141_1740_17 and k141_1740_19) or (k141_1468_11 and k141_1468_6 and k141_1468_7 and k141_1468_8 and k141_1468_9) or (k141_1740_15 and k141_1740_16 and k141_1740_17 and k141_1740_18 and k141_1740_19). MetaNetX MNXR95677.
- Allantoin [periplasm] + H+ [periplasm] → Allantoin [cytosol] + H+ [cytosol]. Allantoin transport in via proton symport (periplasm), encoded by k141_2764_4. MetaNetX MNXR95770.
- D-Allose [periplasm] + ATP [cytosol] + H2O [cytosol] → ADP [cytosol] + D-Allose [cytosol] + H+ [cytosol] + Phosphate [cytosol]. D-allose transport via ABC system (periplasm), encoded by k141_1766_25 and k141_1766_26 and k141_1766_27. MetaNetX MNXR95775.
- Ampicillin [periplasm] → Ampicillin [cytosol]. Ampicilin transport  periplasm, no gene assigned.
- L-Asparagine [periplasm] + H+ [periplasm] → L-Asparagine [cytosol] + H+ [cytosol]. L-asparagine reversible transport via proton symport (periplasm), encoded by k141_2684_5. MetaNetX MNXR96066.
- Arsenite [cytosol] + ATP [cytosol] + H2O [cytosol] → ADP [cytosol] + Arsenite [periplasm] + H+ [cytosol] + Phosphate [cytosol]. Arsenite efflux via ATP hydrolysis (periplasm) (EC 3.6.3.16), encoded by k141_1856_178. Rhea 11348, 11349; MetaNetX MNXR96072.
- Arsenate [periplasm] + H+ [periplasm] → Arsenate [cytosol] + H+ [cytosol]. Arsenate reversible transport via symport (periplasm), encoded by k141_1511_2 or k141_1856_158. MetaNetX MNXR96074.
- L-Aspartate [periplasm] + ATP [cytosol] + H2O [cytosol] → ADP [cytosol] + L-Aspartate [cytosol] + H+ [cytosol] + Phosphate [cytosol]. L-aspartate transport via ABC system (periplasm) (EC 3.6.3.21), encoded by (k141_18_1 and k141_18_2 and k141_18_3 and k141_18_4) or (k141_2730_16 and k141_2730_17 and k141_2730_18 and k141_2730_19). Rhea 29039, 29040; MetaNetX MNXR96103.
- L-Aspartate [periplasm] ⇌ L-Aspartate [cytosol]. L-aspartate uptake via facillitated diffusion, encoded by k141_2902_11.
- L-Aspartate [periplasm] + Succinate [cytosol] ⇌ L-Aspartate [cytosol] + Succinate [periplasm]. Succinate:aspartate antiporter (periplasm), encoded by k141_1766_61 or k141_1766_76 or k141_2306_8. Rhea 29343, 29344; MetaNetX MNXR104611.
- Succinate [periplasm] ⇌ Succinate [cytosol]. Succinate transport via diffusion in (periplasm), encoded by k141_2902_11.
- Citrate [periplasm] + Succinate [cytosol] → Citrate [cytosol] + Succinate [periplasm]. Citrate transport via succinate antiport (periplasm), encoded by k141_2306_17. Rhea 28835, 28836; MetaNetX MNXR96752.
- 2 H+ [periplasm] + Succinate [periplasm] → 2 H+ [cytosol] + Succinate [cytosol]. Succinate transport via proton symport (2 H) (periplasm), encoded by k141_102_104 or k141_3213_9. Rhea 29303, 29304; MetaNetX MNXR104620.
- Fumarate [periplasm] + Succinate [cytosol] ⇌ Fumarate [cytosol] + Succinate [periplasm]. Succinate:fumarate antiporter (periplasm), encoded by k141_1255_1 or k141_1766_61 or k141_1766_76 or k141_2306_8. Rhea 29323, 29324; MetaNetX MNXR104633.
- Fumarate [periplasm] ⇌ Fumarate [cytosol]. Fumarate transport via diffusion in (periplasm), encoded by k141_2902_11.
- 3 H+ [periplasm] + Succinate [periplasm] → 3 H+ [cytosol] + Succinate [cytosol]. Succintate transport via proton symport (3 H) (periplasm), encoded by k141_1255_1 or k141_1766_61 or k141_1766_76. MetaNetX MNXR104621.
- L-Malate [periplasm] + Succinate [cytosol] ⇌ L-Malate [cytosol] + Succinate [periplasm]. Succinate:malate antiporter (periplasm), encoded by k141_1766_61 or k141_1766_76 or k141_2306_8. Rhea 29327, 29328; MetaNetX MNXR97456.
- Succinate [cytosol] + D-tartrate [periplasm] ⇌ Succinate [periplasm] + D-tartrate [cytosol]. Succinate:D-tartrate antiporter (periplasm), encoded by k141_1766_61. Rhea 34763, 34764; MetaNetX MNXR104642.
- Succinate [cytosol] + L-tartrate [periplasm] ⇌ Succinate [periplasm] + L-tartrate [cytosol]. Tartrate/succinate antiporter (periplasm), encoded by k141_612_16. Rhea 29259, 29260; MetaNetX MNXR104723.
- L-Aspartate [periplasm] + 2 H+ [periplasm] → L-Aspartate [cytosol] + 2 H+ [cytosol]. Aspartate transport via proton symport (2 H) (periplasm), encoded by k141_3213_9. Rhea 29287, 29288; MetaNetX MNXR96104.
- L-Aspartate [periplasm] + 3 H+ [periplasm] → L-Aspartate [cytosol] + 3 H+ [cytosol]. L-asparate transport via proton symport (3 H) (periplasm), encoded by k141_1255_1 or k141_1766_61 or k141_1766_76. MetaNetX MNXR96105.
- L-Aspartate [periplasm] + H+ [periplasm] → L-Aspartate [cytosol] + H+ [cytosol]. L-aspartate transport in via proton symport (periplasm), encoded by k141_1766_12. MetaNetX MNXR96106.
- Beta-Alanine [periplasm] + H+ [periplasm] → Beta-Alanine [cytosol] + H+ [cytosol]. Beta-alanine transport in via proton symport (periplasm), encoded by k141_100_12 or k141_589_31 or k141_710_7. Rhea 29459, 29460; MetaNetX MNXR96212.
- ATP [cytosol] + H2O [cytosol] + Bicarbonate [periplasm] → ADP [cytosol] + H+ [cytosol] + Bicarbonate [cytosol] + Phosphate [cytosol]. Bicarbonate transport via ABC system (periplasm), encoded by k141_2351_1 and k141_987_22. MetaNetX MNXR96227.
- Biotin [periplasm] + H+ [periplasm] → Biotin [cytosol] + H+ [cytosol]. Biotin transport via proton symport (periplasm), no gene assigned. MetaNetX MNXR96334.
- ATP [cytosol] + Butanesulfonate [periplasm] + H2O [cytosol] → ADP [cytosol] + Butanesulfonate [cytosol] + H+ [cytosol] + Phosphate [cytosol]. Butanesulfonate transport via ABC system (periplasm), encoded by k141_987_22 or k141_98_28 or (k141_987_22 and k141_98_26) or (k141_98_25 and k141_98_28) or (k141_987_21 and k141_987_22 and k141_987_23) or (k141_98_25 and k141_98_26 and k141_98_28). MetaNetX MNXR96350.
- Butyrate (n-C4:0) [periplasm] + H+ [periplasm] → Butyrate (n-C4:0) [cytosol] + H+ [cytosol]. Butyrate transport via proton symport, reversible (periplasm), encoded by k141_1155_33 or k141_1766_2. MetaNetX MNXR96353.
- Butyrate (n-C4:0) [periplasm] + Sodium [periplasm] → Butyrate (n-C4:0) [cytosol] + Sodium [cytosol]. Butyrate transport via sodium symport (periplasm), encoded by k141_1766_2. MetaNetX MNXR96354.
- Benzyl alcohol [periplasm] + H+ [periplasm] → Benzyl alcohol [cytosol] + H+ [cytosol]. Benzyl alcohol transport in via proton symport (periplasm), no gene assigned. MetaNetX MNXR96360.
- Benzoate [periplasm] + H+ [periplasm] → Benzoate [cytosol] + H+ [cytosol]. Benzoate transport in via proton symport (periplasm), encoded by k141_987_12. MetaNetX MNXR96371.
- Benzoate [periplasm] + 2 H+ [periplasm] → Benzoate [cytosol] + 2 H+ [cytosol]. Benzoate transport in via proton symport  2H, encoded by k141_3213_9.
- ATP [cytosol] + Calcium [periplasm] + H2O [cytosol] → ADP [cytosol] + Calcium [cytosol] + H+ [cytosol] + Phosphate [cytosol]. Calcium transport via ABC system (periplasm) (EC 3.6.3.8), encoded by k141_2631_9. Rhea 18105, 18106; MetaNetX MNXR96434.
- ATP [cytosol] + Cys Gly [periplasm] + H2O [cytosol] → ADP [cytosol] + Cys Gly [cytosol] + H+ [cytosol] + Phosphate [cytosol]. L-Cysteinylglycine (Cys-Gly) transport via ABC system (periplasm), encoded by k141_1468_11 and k141_1468_6 and k141_1468_7 and k141_1468_8 and k141_1468_9. MetaNetX MNXR96656.
- Citrate [periplasm] + 2 Sodium [periplasm] → Citrate [cytosol] + 2 Sodium [cytosol]. Citrate transport via sodium symport periplasm, encoded by k141_607_1. MetaNetX MNXR96749.
- Citrate [periplasm] + Sodium [periplasm] → Citrate [cytosol] + Sodium [cytosol]. Citrate transport via sodium symport  periplasm, encoded by k141_1163_2 and k141_589_73.
- Citrate [periplasm] + H+ [periplasm] → Citrate [cytosol] + H+ [cytosol]. Citrate proton symport periplasm, encoded by k141_109_11 or k141_2900_68. Rhea 32123, 32124; MetaNetX MNXR96746.
- Citrate [periplasm] → Citrate [cytosol]. Citrate transport periplasm, encoded by k141_1163_2 and k141_589_73. Rhea 33183, 33184; MetaNetX MNXR96756.
- Chloramphenicol [periplasm] → Chloramphenicol [cytosol]. Chloramphenicol transport via diffusion  periplasm to cytosol, no gene assigned.
- CO2 [periplasm] ⇌ CO2 [cytosol]. CO2 transporter via diffusion (periplasm), spontaneous (no gene). MetaNetX MNXR96810.
- ATP [cytosol] + Coprogen [periplasm] + H2O [cytosol] → ADP [cytosol] + Coprogen [cytosol] + H+ [cytosol] + Phosphate [cytosol]. Coprogen transport via ABC system (periplasm), encoded by k141_142_18 and k141_142_19 and k141_142_20. MetaNetX MNXR96873.
- Creatine cytosol [periplasm] + H+ [periplasm] → Creatine cytosol [cytosol] + H+ [cytosol]. Creatine transport via proton symport  reversible  periplasm, encoded by k141_1766_49.
- ATP [cytosol] + L-Carnitine [periplasm] + H2O [cytosol] → ADP [cytosol] + L-Carnitine [cytosol] + H+ [cytosol] + Phosphate [cytosol]. L-carnitine transport via ABC system (periplasm), encoded by (k141_588_13 and k141_588_14) or (k141_710_23 and k141_710_24) or (k141_710_23 and k141_710_24 and k141_710_25). Rhea 38719, 38720; MetaNetX MNXR96905.
- L-Carnitine [periplasm] + H+ [periplasm] → L-Carnitine [cytosol] + H+ [cytosol]. L-carnitine outward transport (H+ antiport), encoded by k141_1766_49. MetaNetX MNXR96907.
- L-Carnitine [periplasm] + Gamma-butyrobetaine [cytosol] → L-Carnitine [cytosol] + Gamma-butyrobetaine [periplasm]. Carnitine/butyrobetaine antiporter (periplasm), encoded by k141_102_71. Rhea 29427, 29428; MetaNetX MNXR96908.
- Cytosine [periplasm] + H+ [periplasm] → Cytosine [cytosol] + H+ [cytosol]. Cytosine transport in via proton symport (periplasm), encoded by k141_1691_2. Rhea 29935, 29936; MetaNetX MNXR96929.
- ATP [cytosol] + Crotonobetaine [periplasm] + H2O [cytosol] → ADP [cytosol] + Crotonobetaine [cytosol] + H+ [cytosol] + Phosphate [cytosol]. Crotonobetaine transport via ABC system (periplasm), encoded by k141_710_23 and k141_710_24 and k141_710_25. MetaNetX MNXR96938.
- Crotonobetaine [periplasm] + H+ [periplasm] ⇌ Crotonobetaine [cytosol] + H+ [cytosol]. Cronobetaine outward transport (H+ antiport), encoded by k141_1766_49. MetaNetX MNXR96939.
- ATP [cytosol] + Copper [periplasm] + H2O [cytosol] → ADP [cytosol] + Copper [cytosol] + H+ [cytosol] + Phosphate [cytosol]. Copper transport via ABC system (periplasm) (EC 3.6.3.4), encoded by k141_2764_33 or (k141_1766_146 and k141_1766_147 and k141_3101_1). Rhea 10376, 10377; MetaNetX MNXR96952.
- Hydrogen cyanide [periplasm] + H+ [periplasm] → Hydrogen cyanide [cytosol] + H+ [cytosol]. Cyanate transport via proton symport  periplasm, encoded by k141_376_98.
- Cyanate [periplasm] + H+ [periplasm] → Cyanate [cytosol] + H+ [cytosol]. Cyanate transport via proton symport (periplasm), no gene assigned. Rhea 29231, 29232; MetaNetX MNXR96962.
- ATP [cytosol] + D-Cysteine [periplasm] + H2O [cytosol] → ADP [cytosol] + D-Cysteine [cytosol] + H+ [cytosol] + Phosphate [cytosol]. D-cysteine uptake via ABC system (periplasm), no gene assigned. MetaNetX MNXR96996.
- Cytidine [periplasm] + H+ [periplasm] → Cytidine [cytosol] + H+ [cytosol]. Cytidine transport in via proton symport (periplasm), encoded by k141_1656_18 or k141_175_41. Rhea 29983, 29984; MetaNetX MNXR97044.
- Carbon monoxide [periplasm] ⇌ Carbon monoxide [cytosol]. Co transport via diffusion (periplasm to cytosol), spontaneous (no gene). MetaNetX MNXR96863.
- Deoxyadenosine [periplasm] + H+ [periplasm] → Deoxyadenosine [cytosol] + H+ [cytosol]. Deoxyadenosine transport in via proton symport (periplasm), encoded by k141_1656_18 or k141_175_41. Rhea 29979, 29980; MetaNetX MNXR97080.
- D-Alanine [periplasm] + ATP [cytosol] + H2O [cytosol] → ADP [cytosol] + D-Alanine [cytosol] + H+ [cytosol] + Phosphate [cytosol]. D-alanine transport via ABC peptide transporter, encoded by k141_1856_113 and k141_1856_114 and k141_1856_115 and k141_1856_116 and k141_1856_119.
- D-Alanine [periplasm] + H+ [periplasm] → D-Alanine [cytosol] + H+ [cytosol]. D-alanine transport in via proton symport (periplasm), encoded by k141_100_12 or k141_589_31. Rhea 28903, 28904; MetaNetX MNXR97135.
- Meso-2,6-Diaminoheptanedioate [periplasm] + ATP [cytosol] + H2O [cytosol] → Meso-2,6-Diaminoheptanedioate [cytosol] + ADP [cytosol] + H+ [cytosol] + Phosphate [cytosol]. M-diaminopimelic acid ABC transport (periplasm), encoded by k141_2540_9. MetaNetX MNXR97146.
- Deoxycytidine [periplasm] + H+ [periplasm] → Deoxycytidine [cytosol] + H+ [cytosol]. Deoxycytidine transport in via proton symport (periplasm), encoded by k141_1656_18 or k141_175_41. Rhea 29975, 29976; MetaNetX MNXR97209.
- 2-Dehydro-3-deoxy-D-gluconate [periplasm] + H+ [periplasm] → 2-Dehydro-3-deoxy-D-gluconate [cytosol] + H+ [cytosol]. 2-dehydro-3-deoxy-D-gluconate transport via proton symport, reversible (periplasm), encoded by k141_60_10 or k141_60_11. Rhea 29943, 29944; MetaNetX MNXR138207.
- Deoxyguanosine [periplasm] + H+ [periplasm] → Deoxyguanosine [cytosol] + H+ [cytosol]. Deoxyguanosine transport in via proton symport (periplasm), encoded by k141_175_41. MetaNetX MNXR97325.
- Deoxyinosine [periplasm] + H+ [periplasm] → Deoxyinosine [cytosol] + H+ [cytosol]. Deoxyinosine transport in via proton symport (periplasm), encoded by k141_175_41. Rhea 29971, 29972; MetaNetX MNXR97465.
- Deoxyribose [periplasm] + H+ [periplasm] → Deoxyribose [cytosol] + H+ [cytosol]. Deoxy D ribose transport via proton symport periplasm, encoded by k141_2834_76. MetaNetX MNXR97784.
- H+ [periplasm] + D-Serine [periplasm] → H+ [cytosol] + D-Serine [cytosol]. D-serine transport in via proton symport (periplasm), encoded by k141_100_12 or k141_589_31. MetaNetX MNXR97798.
- Deoxyuridine [periplasm] + H+ [periplasm] → Deoxyuridine [cytosol] + H+ [cytosol]. Deoxyuridine transport in via proton symport (periplasm), encoded by k141_1656_18 or k141_175_41. Rhea 29967, 29968; MetaNetX MNXR97820.
- 1-deoxy-D-xylulose [periplasm] + H+ [periplasm] → 1-deoxy-D-xylulose [cytosol] + H+ [cytosol]. 1-deoxy-d-xyluose transport, no gene assigned. MetaNetX MNXR97834.
- H+ [periplasm] + D-Lactate [periplasm] → H+ [cytosol] + D-Lactate [cytosol]. D-lactate transport via proton symport (periplasm), encoded by k141_3189_60 or k141_517_8. MetaNetX MNXR97838.
- Ethanolamine [periplasm] + H+ [periplasm] → Ethanolamine [cytosol] + H+ [cytosol]. Ethanolamine transport in via proton symport, encoded by k141_3102_40. MetaNetX MNXR97975.
- ATP [cytosol] + Ethanesulfonate [periplasm] + H2O [cytosol] → ADP [cytosol] + Ethanesulfonate [cytosol] + H+ [cytosol] + Phosphate [cytosol]. Ethanesulfonate transport via ABC system (periplasm), encoded by k141_987_22 or k141_98_28 or (k141_987_22 and k141_98_26) or (k141_98_25 and k141_98_28) or (k141_987_21 and k141_987_22 and k141_987_23) or (k141_98_25 and k141_98_26 and k141_98_28). MetaNetX MNXR97977.
- Ethanol [periplasm] ⇌ Ethanol [cytosol]. Ethanol reversible transport via diffusion (periplasm), spontaneous (no gene). Rhea 35267, 35268; MetaNetX MNXR97980.
- D-Fructose 6-phosphate [periplasm] + 2 Phosphate [cytosol] → D-Fructose 6-phosphate [cytosol] + 2 Phosphate [periplasm]. Fructose-6-phosphate transport via phosphate antiport (periplasm), encoded by k141_2751_21. MetaNetX MNXR99079.
- ATP [cytosol] + Butyrate (n-C4:0) [periplasm] + Coenzyme A [cytosol] + H+ [periplasm] → AMP [cytosol] + Butanoyl-CoA [cytosol] + H+ [cytosol] + Diphosphate [cytosol]. Fatty-acid--CoA ligase (butanoate transport via vectoral Co-A coupling), encoded by k141_376_6. MetaNetX MNXR99201.
- 3-Methylbutanoic acid [periplasm] + ATP [cytosol] + Coenzyme A [cytosol] + H+ [periplasm] → AMP [cytosol] + H+ [cytosol] + Isovaleryl-CoA [cytosol] + Diphosphate [cytosol]. Fatty-acid--CoA ligase (isovalerate transport via vectoral Co-A coupling), encoded by k141_376_6. MetaNetX MNXR99202.
- ATP [cytosol] + Coenzyme A [cytosol] + H+ [periplasm] + Pentanoate [periplasm] → AMP [cytosol] + H+ [cytosol] + Diphosphate [cytosol] + Pentanoyl-CoA [cytosol]. Fatty-acid--CoA ligase (pentanoate / valerate transport via vectoral Co-A coupling), encoded by k141_376_112 or k141_376_6. MetaNetX MNXR99203.
- Flavin adenine dinucleotide oxidized [cytosol] → Flavin adenine dinucleotide oxidized [periplasm]. FAD transporter, periplasm, encoded by k141_109_8.
- Formaldehyde [periplasm] ⇌ Formaldehyde [cytosol]. Formaldehyde transport via diffusion (periplasm), spontaneous (no gene). MetaNetX MNXR99238.
- Iron (Fe3+) [periplasm] + GTP [cytosol] + H2O [cytosol] → Iron (Fe3+) [cytosol] + GDP [cytosol] + H+ [cytosol] + Phosphate [cytosol]. Iron (III) transport via ABC system (GTP) (periplasm), encoded by k141_1856_68. MetaNetX MNXR99513.
- ATP [cytosol] + Enterochelin [cytosol] + H2O [cytosol] → ADP [cytosol] + Enterochelin [periplasm] + H+ [cytosol] + Phosphate [cytosol]. Enterochelin transport2 via ABC system periplasm, encoded by k141_2693_13 or k141_98_6. MetaNetX MNXR99542.
- Enterochelin [cytosol] + H+ [periplasm] → Enterochelin [periplasm] + H+ [cytosol]. Enterochelin transport (secretion), encoded by k141_2306_37. Rhea 29435, 29436; MetaNetX MNXR99550.
- FMN C17H19N4O9P [cytosol] → FMN C17H19N4O9P [periplasm]. FMN transporter, periplasm, encoded by k141_109_8.
- Fructoselysine [periplasm] + H+ [periplasm] → Fructoselysine [cytosol] + H+ [cytosol]. Fructoselysine transport via proton symport (periplasm), no gene assigned. MetaNetX MNXR99656.
- D-Fructuronate [periplasm] + H+ [periplasm] → D-Fructuronate [cytosol] + H+ [cytosol]. D-fructuronate transport via proton symport, reversible (periplasm), encoded by k141_91_11. Rhea 28871, 28872; MetaNetX MNXR99658.
- L-Fucose [periplasm] + H+ [periplasm] → L-Fucose [cytosol] + H+ [cytosol]. L-fucose transport via proton symport (periplasm), encoded by k141_2834_76. MetaNetX MNXR99703.
- Fumarate [periplasm] + 2 H+ [periplasm] → Fumarate [cytosol] + 2 H+ [cytosol]. Fumarate transport via proton symport (2 H) (periplasm), encoded by k141_3213_9. Rhea 29331, 29332; MetaNetX MNXR99711.
- Fumarate [periplasm] + 3 H+ [periplasm] → Fumarate [cytosol] + 3 H+ [cytosol]. Fumarate transport via proton symport (3 H) (periplasm), encoded by k141_1255_1 or k141_1766_61 or k141_1766_76 or k141_2306_8. MetaNetX MNXR99712.
- ATP [cytosol] + Sn-Glycero-3-phosphocholine [periplasm] + H2O [cytosol] → ADP [cytosol] + Sn-Glycero-3-phosphocholine [cytosol] + H+ [cytosol] + Phosphate [cytosol]. Sn-glycerol-3-phosphocholine transport via ABC system (periplasm), encoded by k141_1856_108 and k141_1856_109 and k141_1856_110 and k141_1856_111. MetaNetX MNXR99873.
- ATP [cytosol] + Sn-Glycero-3-phosphoethanolamine [periplasm] + H2O [cytosol] → ADP [cytosol] + Sn-Glycero-3-phosphoethanolamine [cytosol] + H+ [cytosol] + Phosphate [cytosol]. Sn-glycerol-3-phosphoethanolamine transport via ABC system (periplasm), encoded by k141_1856_108 and k141_1856_109 and k141_1856_110 and k141_1856_111. MetaNetX MNXR99883.
- ATP [cytosol] + Glycerophosphoglycerol [periplasm] + H2O [cytosol] → ADP [cytosol] + Glycerophosphoglycerol [cytosol] + H+ [cytosol] + Phosphate [cytosol]. Sn-glycerol-3-phosphoglycerol transport via ABC system (periplasm), encoded by k141_1856_108 and k141_1856_109 and k141_1856_110 and k141_1856_111. MetaNetX MNXR99885.
- ATP [cytosol] + Sn-Glycero-3-phospho-1-inositol [periplasm] + H2O [cytosol] → ADP [cytosol] + Sn-Glycero-3-phospho-1-inositol [cytosol] + H+ [cytosol] + Phosphate [cytosol]. Sn-glycerol-3-phosphoethanolamine transport via ABC system (periplasm), encoded by k141_1856_108 and k141_1856_109 and k141_1856_110 and k141_1856_111. MetaNetX MNXR99887.
- ATP [cytosol] + Glycerophosphoserine [periplasm] + H2O [cytosol] → ADP [cytosol] + Glycerophosphoserine [cytosol] + H+ [cytosol] + Phosphate [cytosol]. Sn-glycerol-3-phosphoserine transport via ABC system (periplasm), encoded by k141_1856_108 and k141_1856_109 and k141_1856_110 and k141_1856_111. MetaNetX MNXR99892.
- D-Glucose 6-phosphate [periplasm] + 2 Phosphate [cytosol] → D-Glucose 6-phosphate [cytosol] + 2 Phosphate [periplasm]. Glucose-6-phosphate transport via phosphate antiport (periplasm), encoded by k141_2751_21. MetaNetX MNXR99913.
- L-Galactonate [periplasm] + H+ [periplasm] → L-Galactonate [cytosol] + H+ [cytosol]. L-galactonate transport via proton symport (periplasm), encoded by k141_2928_2 or k141_60_67. Rhea 28823, 28824; MetaNetX MNXR99958.
- D-Galactonate [periplasm] + H+ [periplasm] → D-Galactonate [cytosol] + H+ [cytosol]. D-galactonate transport via proton symport (periplasm), encoded by k141_157_8. Rhea 29835, 29836; MetaNetX MNXR99960.
- D-Galactarate [periplasm] + H+ [periplasm] → D-Galactarate [cytosol] + H+ [cytosol]. D-galactarte transport via proton symport, reversible (periplasm), encoded by k141_1155_61 or k141_157_8 or k141_2834_88 or k141_861_29. MetaNetX MNXR99962.
- D-Galacturonate [periplasm] + H+ [periplasm] → D-Galacturonate [cytosol] + H+ [cytosol]. D-galacturonate transport via proton symport, reversible (periplasm), encoded by k141_2712_5 or (k141_175_30 and k141_175_32 and k141_2382_2). MetaNetX MNXR100020.
- ATP [cytosol] + D-Galactose [periplasm] + H2O [cytosol] → ADP [cytosol] + D-Galactose [cytosol] + H+ [cytosol] + Phosphate [cytosol]. D-galactose transport via ABC system (periplasm) (EC 3.6.3.17), encoded by (k141_2630_15 and k141_2630_16 and k141_2630_17) or (k141_2631_21 and k141_2631_22 and k141_2631_24) or (k141_2631_21 and k141_2631_22 and k141_2631_23 and k141_2631_24). MetaNetX MNXR100023.
- D-Galactose [periplasm] + H+ [periplasm] → D-Galactose [cytosol] + H+ [cytosol]. D-galactose transport in via proton symport (periplasm), encoded by k141_175_17. Rhea 29019, 29020; MetaNetX MNXR100026.
- D-Glucosamine 6-phosphate [periplasm] + 2 Phosphate [cytosol] → D-Glucosamine 6-phosphate [cytosol] + 2 Phosphate [periplasm]. D-Glucosamine 6-phosphate transport via phosphate antiport (periplasm), encoded by k141_2751_21. MetaNetX MNXR100032.
- D-Gluconate [periplasm] + H+ [periplasm] → D-Gluconate [cytosol] + H+ [cytosol]. D-gluconate transport via proton symport, reversible (periplasm), encoded by k141_1856_73 or k141_1856_96 or k141_91_11. Rhea 28831, 28832; MetaNetX MNXR100209.

Subsystem: Transport, Inner Membrane